One subsystem of AGORA2 Helicobacter pylori GAM121Aii, a genome-scale metabolic model of Helicobacter pylori GAM121Aii, version 2.01: 15 reactions and 16 genes.
Reactions are grouped by the subsystem they have in other AGORA2 strains.

1. O3-acetyl-L-serine:pyrazole 1-(2-amino-2-carboxyethyl)transferase
   O-Acetyl-L-serine + Pyrazole ⇌ Acetate + beta-Pyrazol-1-ylalanine + H+  (cytoplasm)
   Genes: WP_001939458.1

2. L-2-amino-3-oxobutanoate decarboxylation (spontaneous), EC 1.1.1.381
   L-2-amino-3-oxobutanoic acid + H+ → ammonioacetone + CO2  (cytoplasm)
   Genes: HMPREF1402_RS08175

3. aspartate kinase, irreversible
   L-aspartate + ATP → 4-Phospho-L-aspartate + ADP  (cytoplasm)
   Genes: 1159030.3.735.peg

4. aspartate-semialdehyde dehydrogenase, EC 1.2.1.11
   L-Aspartate 4-semialdehyde + NADP+ + phosphate ⇌ 4-Phospho-L-aspartate + H+ + NADPH  (cytoplasm)
   Genes: 1159030.3.771_2.peg

5. choline dehydrogenase, EC 1.1.1.-, 1.1.1.1
   Choline + NAD+ → betaine aldehyde + H+ + NADH  (cytoplasm)
   Genes: HMPREF1402_RS08375 or HMPREF1402_RS02985

6. homoserine dehydrogenase (NADH), EC 1.1.1.3
   L-homoserine + NAD+ ⇌ L-Aspartate 4-semialdehyde + H+ + NADH  (cytoplasm)
   Genes: 1159030.3.126.peg

7. homoserine dehydrogenase (NADPH), EC 1.1.1.3
   L-homoserine + NADP+ ⇌ L-Aspartate 4-semialdehyde + H+ + NADPH  (cytoplasm)
   Genes: 1159030.3.126.peg

8. homoserine kinase, EC 2.7.1.39
   ATP + L-homoserine → ADP + H+ + O-phosphonato-L-homoserine(2-)  (cytoplasm)
   Genes: 1159030.3.828_6.peg

9. Threonine Synthase, EC 4.2.3.1
   H2O + O-phosphonato-L-homoserine(2-) → phosphate + L-threonine  (cytoplasm)
   Genes: 1159030.3.550.peg

10. O-carbamoyl-L-serine ammonia-lyase (decarboxylating; pyruvate-forming)
   H2O + H+ + O-Carbamoyl-L-serine ⇌ CO2 + 2 Ammonium + Pyruvate  (cytoplasm)
   Genes: WP_001939413.1

11. 3-Phospho-D-glycerateNAD+ 2-oxidoreductase, EC 1.1.1.95
   3-Phospho-D-glycerate + NAD+ ⇌ 3-phosphonatooxypyruvate(3-) + H+ + NADH  (cytoplasm)
   Genes: 1159030.3.1263.peg or 1159030.3.547.peg

12. Phosphoserine Transaminase, EC 2.6.1.52
   3-phosphonatooxypyruvate(3-) + L-glutamate → 2-Oxoglutarate + O-Phospho-L-serine  (cytoplasm)
   Genes: 1159030.3.1398_2.peg

13. Phosphoserine Phosphatase (L-Serine), EC 3.1.3.3
   H2O + O-Phospho-L-serine → phosphate + L-serine  (cytoplasm)
   Genes: 1159030.3.449_4.peg

14. L-Serine hydro-lyase (adding homocysteine)
   Hydrogen sulfide + L-serine → L-cysteine + H2O  (cytoplasm)
   Genes: HMPREF1402_RS02895

15. Glycine Hydroxymethyltransferase, Reversible, EC 2.1.2.1
   L-serine + 5,6,7,8-Tetrahydrofolate ⇌ Glycine + H2O + 5,10-Methylenetetrahydrofolate  (cytoplasm)
   Genes: 1159030.3.1038.peg

Subsystem: Glycine, serine, alanine, and threonine metabolism